One subsystem of KBase model GCF_000219535.2, a genome-scale metabolic model of Brevibacillus laterosporus LMG 15441: 57 reactions and 49 genes.
The model file names no subsystems; reactions are grouped by the subsystem or pathway that their identifiers have in BiGG, VMH, KEGG or MetaCyc, so a group may be only a fragment of its pathway.

1. ATP:CMP phosphotransferase, EC 2.7.4.14, 2.7.4.25
   ATP + CMP + H+ <-> ADP + CDP  (cytosol)
   Genes: BRLA_RS09145

2. 2'-Deoxycytidine diphosphate:oxidized-thioredoxin 2'-oxidoreductase, EC 1.17.4.1
   CDP + trdrd -> H2O + dCDP + trdox  (cytosol)
   Genes: BRLA_RS08830 and BRLA_RS11810 and BRLA_RS11800 and BRLA_RS11805

3. ATP:dCDP phosphotransferase, EC 2.7.4.6
   ATP + dCDP <-> ADP + dCTP  (cytosol)
   Genes: BRLA_RS09355

4. dCTP:cytidine 5'-phosphotransferase, EC 2.7.1.48
   dCTP + Cytidine <-> CMP + H+ + dCDP  (cytosol)
   Genes: BRLA_RS06465

5. ATP:dCMP phosphotransferase, EC 2.7.4.14, 2.7.4.25
   ATP + H+ + dCMP <-> ADP + dCDP  (cytosol)
   Genes: BRLA_RS09145

6. dCTP:uridine 5'-phosphotransferase, EC 2.7.1.48
   Uridine + dCTP <-> H+ + UMP + dCDP  (cytosol)
   Genes: BRLA_RS06465

7. dATP:uridine 5'-phosphotransferase, EC 2.7.1.48
   dATP + Uridine <-> H+ + UMP + dADP  (cytosol)
   Genes: BRLA_RS06465

8. dTTP:uridine 5'-phosphotransferase, EC 2.7.1.48
   Uridine + TTP <-> H+ + UMP + dTDP  (cytosol)
   Genes: BRLA_RS06465

9. Uridine 5'-monophosphate phosphohydrolase, EC 3.1.3.5
   H2O + UMP -> Phosphate + Uridine  (cytosol)
   Genes: BRLA_RS04040

10. UTP:uridine 5'-phosphotransferase, EC 2.7.1.48
   UTP + Uridine <-> UDP + H+ + UMP  (cytosol)
   Genes: BRLA_RS06465

11. dGTP:uridine 5'-phosphotransferase, EC 2.7.1.48
   dGTP + Uridine <-> H+ + UMP + dGDP  (cytosol)
   Genes: BRLA_RS06465

12. GTP:uridine 5'-phosphotransferase, EC 2.7.1.48
   GTP + Uridine <-> GDP + H+ + UMP  (cytosol)
   Genes: BRLA_RS06465

13. ATP:uridine 5'-phosphotransferase, EC 2.7.1.48
   ATP + Uridine <-> ADP + H+ + UMP  (cytosol)
   Genes: BRLA_RS06465

14. dUTP:uridine 5'-phosphotransferase, EC 2.7.1.48
   Uridine + dUTP <-> H+ + UMP + dUDP  (cytosol)
   Genes: BRLA_RS06465

15. ITP:uridine 5'-phosphotransferase, EC 2.7.1.48
   ITP + Uridine <-> H+ + IDP + UMP  (cytosol)
   Genes: BRLA_RS06465

16. ITP:cytidine 5'-phosphotransferase, EC 2.7.1.48
   ITP + Cytidine <-> CMP + H+ + IDP  (cytosol)
   Genes: BRLA_RS09145

17. dUTP:cytidine 5'-phosphotransferase, EC 2.7.1.48
   dUTP + Cytidine <-> CMP + H+ + dUDP  (cytosol)
   Genes: BRLA_RS06465

18. ATP:dUDP phosphotransferase, EC 2.7.4.6
   ATP + dUDP <-> ADP + dUTP  (cytosol)
   Genes: BRLA_RS09355

19. dUTP nucleotidohydrolase, EC 3.6.1.19, 3.6.1.23
   H2O + dUTP -> PPi + 2 H+ + dUMP  (cytosol)
   Genes: BRLA_RS15155 and BRLA_RS15665

20. ATP:deoxyuridine 5'-phosphotransferase, EC 2.7.1.21
   ATP + Deoxyuridine <-> ADP + H+ + dUMP  (cytosol)
   Genes: BRLA_RS21525

21. 2'-Deoxyuridine 5'-monophosphate phosphohydrolase, EC 3.1.3.5
   H2O + dUMP -> Phosphate + Deoxyuridine  (cytosol)
   Genes: BRLA_RS04040 or BRLA_RS18210

22. deoxyuridine:orthophosphate 2-deoxy-D-ribosyltransferase, EC 2.4.2.1, 2.4.2.23, 2.4.2.3
   Phosphate + Deoxyuridine <-> Uracil + deoxyribose-1-phosphate  (cytosol)
   Genes: (BRLA_RS08510 and BRLA_RS12645 and BRLA_RS13315) or BRLA_RS08060

23. uracil hydro-lyase (adding D-ribose 5-phosphate;pseudouridine-5'-phosphate-forming), EC 3.2.-.-, 4.2.1.70
   Uracil + ribose-5-phosphate -> H2O + Pseudouridine 5'-phosphate  (cytosol)
   Genes: (BRLA_RS01065 and BRLA_RS15695) or (BRLA_RS03460 and BRLA_RS21680 and BRLA_RS09005 and BRLA_RS09765 and BRLA_RS16660 and BRLA_RS18515 and BRLA_RS00200)

24. UMP:diphosphate phospho-alpha-D-ribosyltransferase, EC 2.4.2.9
   Uracil + PRPP -> PPi + H+ + UMP  (cytosol)
   Genes: BRLA_RS16655 and BRLA_RS21470

25. Uridine:phosphate alpha-D-ribosyltransferase, EC 2.4.2.2, 2.4.2.3
   Phosphate + Uridine <-> Uracil + Ribose 1-phosphate  (cytosol)
   Genes: BRLA_RS08060

26. Cytidine:orthophosphate alpha-D-ribosyltransferase, EC 2.4.2.2
   Phosphate + Cytidine <-> Cytosine + Ribose 1-phosphate  (cytosol)
   Genes: BRLA_RS08060

27. 5,10-Methylenetetrahydrofolate:dUMP C-methyltransferase, EC 2.1.1.45
   5-10-Methylenetetrahydrofolate + dUMP -> dTMP + Dihydrofolate  (cytosol)
   Genes: BRLA_RS13915

28. Thymidylate 5'-phosphohydrolase, EC 3.1.3.35, 3.1.3.5
   H2O + dTMP -> Phosphate + Thymidine  (cytosol)
   Genes: BRLA_RS04040

29. ATP:thymidine 5'-phosphotransferase, EC 2.7.1.21
   ATP + Thymidine <-> ADP + H+ + dTMP  (cytosol)
   Genes: BRLA_RS21525

30. ATP:dTMP phosphotransferase, EC 2.7.4.12, 2.7.4.13, 2.7.4.9
   ATP + H+ + dTMP <-> ADP + dTDP  (cytosol)
   Genes: BRLA_RS00260

31. dTTP:cytidine 5'-phosphotransferase, EC 2.7.1.48
   TTP + Cytidine <-> CMP + H+ + dTDP  (cytosol)
   Genes: BRLA_RS06465

32. ATP:dTDP phosphotransferase, EC 2.7.4.6
   ATP + dTDP <-> ADP + TTP  (cytosol)
   Genes: BRLA_RS09355

33. dGTP:cytidine 5'-phosphotransferase, EC 2.7.1.48
   dGTP + Cytidine <-> CMP + H+ + dGDP  (cytosol)
   Genes: BRLA_RS06465

34. Cytidine aminohydrolase, EC 3.5.4.5
   H2O + H+ + Cytidine <-> NH3 + Uridine  (cytosol)
   Genes: BRLA_RS06965

35. dATP:cytidine 5'-phosphotransferase, EC 2.7.1.48
   dATP + Cytidine <-> CMP + H+ + dADP  (cytosol)
   Genes: BRLA_RS06465

36. NADPH:oxidized-thioredoxin oxidoreductase, EC 1.6.4.5, 1.8.1.9
   NADPH + H+ + trdox <-> NADP + trdrd  (cytosol)
   Genes: BRLA_RS20840 and BRLA_RS13550 and BRLA_RS19675 and BRLA_RS09095 and BRLA_RS13280 and BRLA_RS16705

37. 2'-Deoxyuridine 5'-triphosphate:oxydized-thioredoxin 2'-oxidoreductase, EC 1.17.4.2
   CTP + trdrd -> H2O + dCTP + trdox  (cytosol)
   Genes: BRLA_RS01445

38. 2'-Deoxyuridine 5'-triphosphate:oxydized-thioredoxin 2'-oxidoreductase, EC 1.17.4.2
   UTP + trdrd -> H2O + dUTP + trdox  (cytosol)
   Genes: BRLA_RS01445

39. 2'-Deoxyuridine 5'-diphosphate:oxidized-thioredoxin 2'-oxidoreductase, EC 1.17.4.1
   UDP + trdrd -> H2O + dUDP + trdox  (cytosol)
   Genes: BRLA_RS11800 and BRLA_RS08830 and BRLA_RS11810 and BRLA_RS11805

40. ATP:CDP phosphotransferase, EC 2.7.4.6
   ATP + CDP <-> ADP + CTP  (cytosol)
   Genes: BRLA_RS09355

41. UTP:ammonia ligase(ADP-forming), EC 6.3.4.2
   ATP + NH3 + UTP <-> ADP + Phosphate + CTP + 2 H+  (cytosol)
   Genes: BRLA_RS21575

42. 2'-Deoxycytidine 5'-monophosphate phosphohydrolase, EC 3.1.3.-, 3.1.3.5
   H2O + dCMP -> Phosphate + Deoxycytidine  (cytosol)
   Genes: BRLA_RS04040

43. Deoxycytidine aminohydrolase, EC 3.5.4.14, 3.5.4.5
   H2O + H+ + Deoxycytidine -> NH3 + Deoxyuridine  (cytosol)
   Genes: BRLA_RS06965

44. dCMP aminohydrolase, EC 3.5.4.12
   H2O + H+ + dCMP -> NH3 + dUMP  (cytosol)
   Genes: BRLA_RS06675

45. Orotidine-5'-phosphate:diphosphate phospho-alpha-D-ribosyl-transferase, EC 2.4.2.10
   PRPP + Orotate -> PPi + H+ + Orotidylic acid  (cytosol)
   Genes: BRLA_RS16620

46. orotidine-5'-phosphate carboxy-lyase (UMP-forming), EC 4.1.1.23
   H+ + Orotidylic acid -> CO2 + UMP  (cytosol)
   Genes: BRLA_RS16625

47. (S)-Dihydroorotate amidohydrolase, EC 3.5.2.3
   H2O + S-Dihydroorotate <-> H+ + N-Carbamoyl-L-aspartate  (cytosol)
   Genes: BRLA_RS16640

48. 2',3'-Cyclic CMP 3'-nucleotidohydrolase, EC 3.1.4.16
   H2O + 2',3'-Cyclic CMP -> H+ + 3'-CMP  (cytosol)
   Genes: BRLA_RS21990 and BRLA_RS06240

49. Cytidine-5'-monophosphate phosphohydrolase, EC 3.1.3.5, 3.1.3.91
   H2O + CMP -> Phosphate + Cytidine  (cytosol)
   Genes: BRLA_RS04040

50. GTP:cytidine 5'-phosphotransferase, EC 2.7.1.-, 2.7.1.48
   GTP + Cytidine <-> GDP + CMP + H+  (cytosol)
   Genes: BRLA_RS06465

51. ATP:cytidine 5'-phosphotransferase, EC 2.7.1.-, 2.7.1.213, 2.7.1.48
   ATP + Cytidine <-> ADP + CMP + H+  (cytosol)
   Genes: BRLA_RS06465

52. UTP:cytidine 5'-phosphotransferase, EC 2.7.1.48
   UTP + Cytidine <-> UDP + CMP + H+  (cytosol)
   Genes: BRLA_RS06465

53. 2',3'-Cyclic UMP 3'-nucleotidohydrolase, EC 3.1.4.16
   H2O + 2',3'-Cyclic UMP -> H+ + 3'-UMP  (cytosol)
   Genes: BRLA_RS21990 and BRLA_RS06240

54. hydrogen-carbonate:L-glutamine amido-ligase (ADP-forming, carbamate-phosphorylating), EC 6.3.5.5
   H2O + 2 ATP + L-Glutamine + H2CO3 -> 2 ADP + Phosphate + L-Glutamate + 2 H+ + Carbamoylphosphate  (cytosol)
   Genes: BRLA_RS20995 and BRLA_RS21000 and BRLA_RS16635 and BRLA_RS16630

55. Carbamoyl-phosphate:L-aspartate carbamoyltransferase, EC 2.1.3.2
   L-Aspartate + Carbamoylphosphate -> Phosphate + H+ + N-Carbamoyl-L-aspartate  (cytosol)
   Genes: BRLA_RS16645

56. ATP:UDP phosphotransferase, EC 2.7.4.6
   ATP + UDP <-> ADP + UTP  (cytosol)
   Genes: BRLA_RS09355

57. UTP:L-glutamine amido-ligase (ADP-forming), EC 6.3.4.2
   H2O + ATP + L-Glutamine + UTP -> ADP + Phosphate + L-Glutamate + CTP + 2 H+  (cytosol)
   Genes: BRLA_RS21575

Subsystem: Pyrimidine metabolism